Transport, Inner Membrane in an organism or community that the file does not name (part 2 of 2)
Subsystem of SRR9219816.asm1 (Gibbons-Lab/2021_microbiome_course_data), a genome-scale metabolic model of an organism or community that the file does not name. It holds 173 reactions and 122 genes.
The model file names no subsystems; reactions are grouped by the subsystem or pathway that their identifiers have in BiGG, VMH, KEGG or MetaCyc, so a group may be only a fragment of its pathway.

- ATP [cytosol] + H2O [cytosol] + 1,2-dihexadec-9-enoyl-sn-glycerol 3-phosphate [cytosol] -> ADP [cytosol] + H+ [cytosol] + 1,2-dihexadec-9-enoyl-sn-glycerol 3-phosphate [periplasm] + Phosphate [cytosol]. Phosphatidate transport via ABC system (n-C16:1, periplasm), encoded by k141_11_32 or k141_16_157.
- ATP [cytosol] + H2O [cytosol] + 1,2-dioctadecanoyl-sn-glycerol 3-phosphate [cytosol] -> ADP [cytosol] + H+ [cytosol] + 1,2-dioctadecanoyl-sn-glycerol 3-phosphate [periplasm] + Phosphate [cytosol]. Phosphatidate transport via ABC system (n-C18:0, periplasm), encoded by k141_11_32 or k141_16_157.
- ATP [cytosol] + H2O [cytosol] + 1,2-dioctadec-11-enoyl-sn-glycerol 3-phosphate [cytosol] -> ADP [cytosol] + H+ [cytosol] + 1,2-dioctadec-11-enoyl-sn-glycerol 3-phosphate [periplasm] + Phosphate [cytosol]. Phosphatidate transport via ABC system (n-C18:1, periplasm), encoded by k141_11_32 or k141_16_157.
- ATP [cytosol] + H2O [cytosol] + Phosphatidylethanolamine (didodecanoyl, n-C12:0) [cytosol] -> ADP [cytosol] + H+ [cytosol] + Phosphatidylethanolamine (didodecanoyl, n-C12:0) [periplasm] + Phosphate [cytosol]. Phosphatidylethanolamine transport via ABC system (n-C12:0, periplasm), encoded by k141_11_32 or k141_16_157.
- ATP [cytosol] + H2O [cytosol] + Phosphatidylethanolamine (ditetradec-7-enoyl, n-C14:1) [cytosol] -> ADP [cytosol] + H+ [cytosol] + Phosphatidylethanolamine (ditetradec-7-enoyl, n-C14:1) [periplasm] + Phosphate [cytosol]. Phosphatidylethanolamine transport via ABC system (n-C14:1, periplasm), encoded by k141_11_32 or k141_16_157.
- ATP [cytosol] + H2O [cytosol] + Phosphatidylglycerol (didodecanoyl, n-C12:0) [cytosol] -> ADP [cytosol] + H+ [cytosol] + Phosphatidylglycerol (didodecanoyl, n-C12:0) [periplasm] + Phosphate [cytosol]. Phosphatidylglycerol transport via ABC system (n-C12:0, periplasm), encoded by k141_11_32 or k141_16_157.
- ATP [cytosol] + H2O [cytosol] + Phosphatidylglycerol (ditetradecanoyl, n-C14:0) [cytosol] -> ADP [cytosol] + H+ [cytosol] + Phosphatidylglycerol (ditetradecanoyl, n-C14:0) [periplasm] + Phosphate [cytosol]. Phosphatidylglycerol transport via ABC system (n-C14:0, periplasm), encoded by k141_11_32 or k141_16_157.
- ATP [cytosol] + H2O [cytosol] + Phosphatidylglycerol (ditetradec-7-enoyl, n-C14:1) [cytosol] -> ADP [cytosol] + H+ [cytosol] + Phosphatidylglycerol (ditetradec-7-enoyl, n-C14:1) [periplasm] + Phosphate [cytosol]. Phosphatidylglycerol transport via ABC system (n-C14:1, periplasm), encoded by k141_11_32 or k141_16_157.
- ATP [cytosol] + H2O [cytosol] + Phosphatidylglycerol (dihexadecanoyl, n-C16:0) [cytosol] -> ADP [cytosol] + H+ [cytosol] + Phosphatidylglycerol (dihexadecanoyl, n-C16:0) [periplasm] + Phosphate [cytosol]. Phosphatidylglycerol transport via ABC system (n-C16:0, periplasm), encoded by k141_11_32 or k141_16_157.
- ATP [cytosol] + H2O [cytosol] + Phosphatidylglycerol (dihexadec-9-enoyl, n-C16:1) [cytosol] -> ADP [cytosol] + H+ [cytosol] + Phosphatidylglycerol (dihexadec-9-enoyl, n-C16:1) [periplasm] + Phosphate [cytosol]. Phosphatidylglycerol transport via ABC system (n-C16:1, periplasm), encoded by k141_11_32 or k141_16_157.
- ATP [cytosol] + H2O [cytosol] + Phosphatidylglycerol (dioctadecanoyl, n-C18:0) [cytosol] -> ADP [cytosol] + H+ [cytosol] + Phosphatidylglycerol (dioctadecanoyl, n-C18:0) [periplasm] + Phosphate [cytosol]. Phosphatidylglycerol transport via ABC system (n-C18:0, periplasm), encoded by k141_11_32 or k141_16_157.
- ATP [cytosol] + H2O [cytosol] + Phosphatidylglycerol (dioctadec-11-enoyl, n-C18:1) [cytosol] -> ADP [cytosol] + H+ [cytosol] + Phosphatidylglycerol (dioctadec-11-enoyl, n-C18:1) [periplasm] + Phosphate [cytosol]. Phosphatidylglycerol transport via ABC system (n-C18:1, periplasm), encoded by k141_11_32 or k141_16_157.
- ATP [cytosol] + H2O [cytosol] + Phosphatidylglycerophosphate (didodecanoyl, n-C12:0) [cytosol] -> ADP [cytosol] + H+ [cytosol] + Phosphatidylglycerophosphate (didodecanoyl, n-C12:0) [periplasm] + Phosphate [cytosol]. Phosphatidylglycerophosphate transport via ABC system (n-C12:0, periplasm), encoded by k141_11_32 or k141_16_157.
- ATP [cytosol] + H2O [cytosol] + Phosphatidylglycerophosphate (ditetradecanoyl, n-C14:0) [cytosol] -> ADP [cytosol] + H+ [cytosol] + Phosphatidylglycerophosphate (ditetradecanoyl, n-C14:0) [periplasm] + Phosphate [cytosol]. Phosphatidylglycerophosphate transport via ABC system (n-C14:0, periplasm), encoded by k141_11_32 or k141_16_157.
- ATP [cytosol] + H2O [cytosol] + Phosphatidylglycerophosphate (ditetradec-7-enoyl, n-C14:1) [cytosol] -> ADP [cytosol] + H+ [cytosol] + Phosphatidylglycerophosphate (ditetradec-7-enoyl, n-C14:1) [periplasm] + Phosphate [cytosol]. Phosphatidylglycerophosphate transport via ABC system (n-C14:1, periplasm), encoded by k141_11_32 or k141_16_157.
- ATP [cytosol] + H2O [cytosol] + Phosphatidylglycerophosphate (dihexadecanoyl, n-C16:0) [cytosol] -> ADP [cytosol] + H+ [cytosol] + Phosphatidylglycerophosphate (dihexadecanoyl, n-C16:0) [periplasm] + Phosphate [cytosol]. Phosphatidylglycerophosphate transport via ABC system (n-C16:0, periplasm), encoded by k141_11_32 or k141_16_157.
- ATP [cytosol] + H2O [cytosol] + Phosphatidylglycerophosphate (dihexadec-9-enoyl, n-C16:1) [cytosol] -> ADP [cytosol] + H+ [cytosol] + Phosphatidylglycerophosphate (dihexadec-9-enoyl, n-C16:1) [periplasm] + Phosphate [cytosol]. Phosphatidylglycerophosphate transport via ABC system (n-C16:1, periplasm), encoded by k141_11_32 or k141_16_157.
- ATP [cytosol] + H2O [cytosol] + Phosphatidylglycerophosphate (dioctadecanoyl, n-C18:0) [cytosol] -> ADP [cytosol] + H+ [cytosol] + Phosphatidylglycerophosphate (dioctadecanoyl, n-C18:0) [periplasm] + Phosphate [cytosol]. Phosphatidylglycerophosphate transport via ABC system (n-C18:0, periplasm), encoded by k141_11_32 or k141_16_157.
- ATP [cytosol] + H2O [cytosol] + Phosphatidylglycerophosphate (dioctadec-11-enoyl, n-C18:1) [cytosol] -> ADP [cytosol] + H+ [cytosol] + Phosphatidylglycerophosphate (dioctadec-11-enoyl, n-C18:1) [periplasm] + Phosphate [cytosol]. Phosphatidylglycerophosphate transport via ABC system (n-C18:1, periplasm), encoded by k141_11_32 or k141_16_157.
- H+ [periplasm] + L-Phenylalanine [periplasm] -> H+ [cytosol] + L-Phenylalanine [cytosol]. L-phenylalanine reversible transport via proton symport (periplasm), encoded by k141_15_163 or k141_16_283 or k141_18_41.
- ATP [cytosol] + H2O [cytosol] + L-Proline [periplasm] -> ADP [cytosol] + H+ [cytosol] + Phosphate [cytosol] + L-Proline [cytosol]. L-proline transport via ABC system (periplasm), encoded by k141_16_121 or k141_35_157 or (k141_10_94 and k141_47_16) or (k141_14_11 and k141_27_27) or (k141_16_121 and k141_16_122) or (k141_35_156 and k141_35_157).
- H+ [periplasm] + L-Proline [periplasm] -> H+ [cytosol] + L-Proline [cytosol]. L-proline reversible transport via proton symport (periplasm), encoded by k141_15_163 or k141_16_242 or k141_18_41.
- ATP [cytosol] + H2O [cytosol] + Putrescine [periplasm] -> ADP [cytosol] + H+ [cytosol] + Phosphate [cytosol] + Putrescine [cytosol]. Putrescine transport via ABC system (periplasm) (EC 3.6.3.31), encoded by k141_16_333 or (k141_15_232 and k141_16_336) or (k141_16_333 and k141_16_336) or (k141_16_333 and k141_16_335 and k141_16_336).
- H+ [periplasm] + Putrescine [periplasm] -> H+ [cytosol] + Putrescine [cytosol]. Putrescine transport in via proton symport, encoded by k141_18_63.
- ATP [cytosol] + H2O [cytosol] + D-Ribose [periplasm] -> ADP [cytosol] + H+ [cytosol] + Phosphate [cytosol] + D-Ribose [cytosol]. D-ribose transport via ABC system (periplasm) (EC 3.6.3.17), encoded by k141_15_281 or k141_15_282 or k141_24_94 or (k141_15_281 and k141_16_236) or (k141_15_281 and k141_24_94) or (k141_15_282 and k141_16_162) or (k141_15_282 and k141_42_33).
- ATP [cytosol] + H2O [cytosol] + Salmochelin-S4 [cytosol] -> ADP [cytosol] + H+ [cytosol] + Phosphate [cytosol] + Salmochelin-S4 [periplasm]. Salmochelin S4 transport via ABC system periplasm, encoded by k141_16_157 or k141_28_234.
- ATP [cytosol] + H2O [cytosol] + Sulfite [periplasm] -> ADP [cytosol] + H+ [cytosol] + Phosphate [cytosol] + Sulfite [cytosol]. Sulfite transport via ABC system (periplasm), encoded by k141_16_262.
- ATP [cytosol] + H2O [cytosol] + Spermidine [periplasm] -> ADP [cytosol] + H+ [cytosol] + Phosphate [cytosol] + Spermidine [cytosol]. Spermidine transport via ABC system (periplasm) (EC 3.6.3.31), encoded by k141_16_333 or (k141_16_333 and k141_16_336) or (k141_16_333 and k141_16_335 and k141_16_336).
- Succinate [periplasm] <-> Succinate [cytosol]. Succinate transport via diffusion in (periplasm), encoded by k141_24_21.
- 2 H+ [periplasm] + Succinate [periplasm] -> 2 H+ [cytosol] + Succinate [cytosol]. Succinate transport via proton symport (2 H) (periplasm), encoded by k141_16_69.
- Phosphoenolpyruvate [cytosol] + Sucrose [periplasm] -> Pyruvate [cytosol] + Sucrose 6-phosphate [cytosol]. Sucrose transport via PEP:Pyr  (periplasm), encoded by k141_35_85 or (k141_27_7 and k141_27_8) or (k141_16_295 and k141_27_7 and k141_27_8).
- H+ [periplasm] + Thymidine [periplasm] -> H+ [cytosol] + Thymidine [cytosol]. Thymidine transport in via proton symport (periplasm), encoded by k141_25_148.
- ATP [cytosol] + H2O [cytosol] + Thiamin [periplasm] -> ADP [cytosol] + H+ [cytosol] + Phosphate [cytosol] + Thiamin [cytosol]. Thiamine transport via ABC system (periplasm), encoded by k141_43_118 or k141_43_42.
- ATP [cytosol] + H2O [cytosol] + L-Threonine [periplasm] -> ADP [cytosol] + H+ [cytosol] + Phosphate [cytosol] + L-Threonine [cytosol]. L-threonine transport via ABC system (periplasm), encoded by k141_25_110 or k141_43_118 or k141_47_16.
- Phosphoenolpyruvate [cytosol] + Trehalose [periplasm] -> Pyruvate [cytosol] + Alpha,alpha'-Trehalose 6-phosphate [cytosol]. Trehalose transport via PEP:Pyr PTS (periplasm) (EC 2.7.1.69), encoded by (k141_15_173 and k141_27_7) or (k141_27_7 and k141_27_8) or (k141_15_173 and k141_27_7 and k141_27_8).
- H+ [periplasm] + L-Tryptophan [periplasm] -> H+ [cytosol] + L-Tryptophan [cytosol]. L-tryptophan reversible transport via proton symport (periplasm), encoded by k141_15_163 or k141_16_283 or k141_18_41.
- H+ [periplasm] + L-Tyrosine [periplasm] -> H+ [cytosol] + L-Tyrosine [cytosol]. L-tyrosine reversible transport via proton symport (periplasm), encoded by k141_15_163 or k141_16_283 or k141_18_41.
- H+ [periplasm] + Urate [periplasm] -> H+ [cytosol] + Urate [cytosol]. Uric acid transporter, encoded by k141_44_27.
- Urea [periplasm] <-> Urea [cytosol]. Urea transport via facilitate diffusion (periplasm), encoded by k141_0_7.
- H+ [periplasm] + Uridine [periplasm] -> H+ [cytosol] + Uridine [cytosol]. Uridine transport in via proton symport (periplasm), encoded by k141_25_148.
- H+ [periplasm] + Xanthine [periplasm] -> H+ [cytosol] + Xanthine [cytosol]. Xanthine transport in via proton symport (periplasm), encoded by k141_25_84 or k141_44_27.
- Xanthine [periplasm] <-> Xanthine [cytosol]. Xanthine reversible transport (periplasm), no gene assigned.
- 4-Hydroxybenzoate [cytosol] + H+ [periplasm] -> 4-Hydroxybenzoate [periplasm] + H+ [cytosol]. 4-hydroxybenzoate transport out via antiporter, no gene assigned.
- 4-Hydroxybenzoate [periplasm] + H+ [periplasm] -> 4-Hydroxybenzoate [cytosol] + H+ [cytosol]. UHBZ1t LPAREN pp RPAREN, encoded by k141_27_48.
- L-Alanine [periplasm] + ATP [cytosol] + H2O [cytosol] -> ADP [cytosol] + L-Alanine [cytosol] + H+ [cytosol] + Phosphate [cytosol]. L-alanine transport via ABC system (periplasm), encoded by k141_43_118 or k141_47_16 or (k141_10_94 and k141_47_16).
- L-Alanine [cytosol] -> L-Alanine [periplasm]. L-alanine export via facilited diffusion, no gene assigned.
- L-Alanine [periplasm] + H+ [periplasm] -> L-Alanine [cytosol] + H+ [cytosol]. L-alanine transport in via proton symport (periplasm), encoded by k141_15_163 or k141_18_41 or k141_26_4.
- L-Arabinose [periplasm] + ATP [cytosol] + H2O [cytosol] -> ADP [cytosol] + L-Arabinose [cytosol] + H+ [cytosol] + Phosphate [cytosol]. L-arabinose transport via ABC system (periplasm) (EC 3.6.3.17), encoded by k141_15_282.
- L-Arabinose [cytosol] + H+ [periplasm] -> L-Arabinose [periplasm] + H+ [cytosol]. L-arabinose transport via proton antiport (periplasm), encoded by k141_18_49.
- Cadmium [cytosol] + H+ [periplasm] + Potassium [periplasm] -> Cadmium [periplasm] + H+ [cytosol] + Potassium [cytosol]. Cadmium (Cd+2) transport out via proton antiport (periplasm), encoded by k141_0_18.
- Potassium [cytosol] + Ammonium [periplasm] -> Potassium [periplasm] + Ammonium [cytosol]. Ammonium transport out via K+ antiport (periplasm), encoded by k141_16_286.
- Co2+ [cytosol] + H+ [periplasm] + Potassium [periplasm] -> Co2+ [periplasm] + H+ [cytosol] + Potassium [cytosol]. Cobalt transport out via proton antiporter (periplasm), encoded by k141_0_18.
- Fe2+ [cytosol] + H+ [periplasm] + Potassium [periplasm] -> Fe2+ [periplasm] + H+ [cytosol] + Potassium [cytosol]. Iron(II) transport out via antiport (periplasm), encoded by k141_0_18.
- Fe2+ [periplasm] + GTP [cytosol] + H2O [cytosol] -> Fe2+ [cytosol] + GDP [cytosol] + H+ [cytosol] + Phosphate [cytosol]. Iron (II) transport via ABC system (GTP) (periplasm), encoded by k141_16_118.
- ATP [cytosol] + H2O [cytosol] + Potassium [periplasm] -> ADP [cytosol] + H+ [periplasm] + Potassium [cytosol] + Phosphate [cytosol]. H+/K+ gastric/non-gastric P-ATPase and ABC ATPase (periplasm) (EC 3.6.3.10, 3.6.3.12), encoded by k141_28_82 and k141_28_83 and k141_28_84.
- H+ [periplasm] + Potassium [periplasm] + Nickel [cytosol] -> H+ [cytosol] + Potassium [cytosol] + Nickel [periplasm]. Nickel transport out via antiport (periplasm), encoded by k141_0_18.
- H+ [periplasm] + Potassium [periplasm] + Zinc [cytosol] -> H+ [cytosol] + Potassium [cytosol] + Zinc [periplasm]. Zinc transport out via antiport (periplasm), encoded by k141_0_18.
- ATP [cytosol] + Choline [periplasm] + H2O [cytosol] -> ADP [cytosol] + Choline [cytosol] + H+ [cytosol] + Phosphate [cytosol]. Choline transport via ABC system (periplasm), encoded by k141_35_157 or (k141_16_121 and k141_16_122) or (k141_35_156 and k141_35_157).
- Choline [cytosol] + H+ [periplasm] -> Choline [periplasm] + H+ [cytosol]. Choline transport via proton antiport (periplasm), encoded by k141_16_299.
- Citrate [cytosol] + H+ [periplasm] -> Citrate [periplasm] + H+ [cytosol]. Citrate transport out via proton antiport (periplasm), no gene assigned.
- Citrate [periplasm] + 2 Sodium [periplasm] -> Citrate [cytosol] + 2 Sodium [cytosol]. Citrate transport via sodium symport periplasm, encoded by k141_10_115.
- ATP [cytosol] + Chromate [periplasm] + H2O [cytosol] -> ADP [cytosol] + Chromate [cytosol] + H+ [cytosol] + Phosphate [cytosol]. Chromate transport via ABC system (periplasm), encoded by k141_16_262.
- Chromate [cytosol] + H+ [periplasm] -> Chromate [periplasm] + H+ [cytosol]. Chromate transport out via proton antiport (cytoplasm to periplasm), no gene assigned.
- ATP [cytosol] + L-Cysteine [cytosol] + H2O [cytosol] -> ADP [cytosol] + L-Cysteine [periplasm] + H+ [cytosol] + Phosphate [cytosol]. L-cysteine export via ABC system (cytoplasm to periplasm) (EC 3.6.3.21), encoded by k141_28_234 or (k141_16_157 and k141_1_70) or (k141_16_39 and k141_1_70) or (k141_16_39 and k141_1_71).
- ATP [cytosol] + L-Cysteine [periplasm] + H2O [cytosol] -> ADP [cytosol] + L-Cysteine [cytosol] + H+ [cytosol] + Phosphate [cytosol]. L-cysteine uptake via ABC system (periplasm) (EC 3.6.3.21), encoded by (k141_15_161 and k141_18_101 and k141_27_28) or (k141_18_101 and k141_27_27 and k141_27_28).
- Formate [periplasm] + H+ [periplasm] -> Formate [cytosol] + H+ [cytosol]. Formate transport via proton symport (uptake only, periplasm), encoded by k141_16_248.
- Formate [cytosol] -> Formate [periplasm]. Formate transport via diffusion (cytoplasm to periplasm), encoded by k141_16_248.
- ATP [cytosol] + Glycine betaine [periplasm] + H2O [cytosol] -> ADP [cytosol] + Glycine betaine [cytosol] + H+ [cytosol] + Phosphate [cytosol]. Glycine betaine transport via ABC system (periplasm), encoded by k141_35_157 or (k141_16_121 and k141_16_122) or (k141_35_156 and k141_35_157).
- Glycine betaine [cytosol] + H+ [periplasm] -> Glycine betaine [periplasm] + H+ [cytosol]. Glycine betaine transport via proton antiport (periplasm), encoded by k141_16_299.
- Glycine betaine [periplasm] + H+ [periplasm] -> Glycine betaine [cytosol] + H+ [cytosol]. Glycine betaine transport via proton symport (periplasm), encoded by k141_16_242.
- Glycine [periplasm] + H+ [periplasm] -> Glycine [cytosol] + H+ [cytosol]. Glycine transport in via proton symport (periplasm), encoded by k141_15_163 or k141_18_41.
- Glycine [cytosol] <-> Glycine [periplasm]. Glycine transport via facillitated diffusion, encoded by k141_0_7.
- ATP [cytosol] + Reduced glutathione [cytosol] + H2O [cytosol] -> ADP [cytosol] + Reduced glutathione [periplasm] + H+ [cytosol] + Phosphate [cytosol]. Glutathione export via ABC system (cytoplasm to periplasm), encoded by k141_28_233 or k141_28_234 or (k141_16_157 and k141_1_70) or (k141_16_39 and k141_1_70) or (k141_16_39 and k141_1_71).
- ATP [cytosol] + Reduced glutathione [periplasm] + H2O [cytosol] -> ADP [cytosol] + Reduced glutathione [cytosol] + H+ [cytosol] + Phosphate [cytosol]. Reduced glutathione via ABC system (periplasm), encoded by (k141_11_6 and k141_15_214) or (k141_11_4 and k141_11_5 and k141_11_6) or (k141_11_2 and k141_11_5 and k141_11_6 and k141_15_214) or (k141_11_2 and k141_11_5 and k141_11_7 and k141_15_214).
- ATP [cytosol] + H2O [cytosol] + L-Isoleucine [periplasm] -> ADP [cytosol] + H+ [cytosol] + L-Isoleucine [cytosol] + Phosphate [cytosol]. L-isoleucine transport via ABC system (periplasm), encoded by k141_10_94 or k141_25_110 or k141_43_118 or k141_47_16 or (k141_14_11 and k141_27_27).
- H+ [periplasm] + L-Isoleucine [cytosol] -> H+ [cytosol] + L-Isoleucine [periplasm]. L-isoleucine transport out via proton antiport (periplasm), encoded by k141_11_19.
- H+ [periplasm] + L-Isoleucine [periplasm] -> H+ [cytosol] + L-Isoleucine [cytosol]. L-isoleucine reversible transport via proton symport (periplasm), encoded by k141_15_164.
- ATP [cytosol] + H2O [cytosol] + L-Leucine [periplasm] -> ADP [cytosol] + H+ [cytosol] + L-Leucine [cytosol] + Phosphate [cytosol]. L-leucine transport via ABC system (periplasm), encoded by k141_10_94 or k141_25_110 or k141_43_118 or k141_47_16 or (k141_10_94 and k141_47_16) or (k141_14_11 and k141_27_27).
- H+ [periplasm] + L-Leucine [cytosol] -> H+ [cytosol] + L-Leucine [periplasm]. L-leucine transport out via proton antiport (periplasm), encoded by k141_11_19.
- H+ [periplasm] + L-Leucine [periplasm] -> H+ [cytosol] + L-Leucine [cytosol]. L-leucine reversible transport via proton symport (periplasm), encoded by k141_15_164.
- H+ [periplasm] + Melibiose [periplasm] -> H+ [cytosol] + Melibiose [cytosol]. Melibiose transport in via symport (periplasm), encoded by k141_18_33 or k141_45_26.
- H+ [periplasm] + Melibiose [cytosol] -> H+ [cytosol] + Melibiose [periplasm]. Melibiose transport in via antiport (periplasm), encoded by k141_18_49.
- ATP [cytosol] + H2O [cytosol] + L-Methionine [periplasm] -> ADP [cytosol] + H+ [cytosol] + L-Methionine [cytosol] + Phosphate [cytosol]. L-methionine transport via ABC system (periplasm), encoded by (k141_14_11 and k141_27_27) or (k141_16_203 and k141_25_156) or (k141_16_203 and k141_16_205 and k141_16_278) or (k141_16_203 and k141_16_205 and k141_25_156) or (k141_16_203 and k141_16_278 and k141_16_279) or (k141_16_203 and k141_16_279 and k141_25_156).
- H+ [periplasm] + L-Methionine [cytosol] -> H+ [cytosol] + L-Methionine [periplasm]. L-methionine tranport out via proton antiport (periplasm), encoded by k141_11_19.
- H+ [periplasm] + Uracil [periplasm] -> H+ [cytosol] + Uracil [cytosol]. Uracil transport in via proton symport (periplasm), encoded by k141_25_84 or k141_44_27.
- Uracil [cytosol] -> Uracil [periplasm]. Uracil export via facillitated diffusion (periplasm), no gene assigned.
- ATP [cytosol] + H2O [cytosol] + L-Valine [periplasm] -> ADP [cytosol] + H+ [cytosol] + Phosphate [cytosol] + L-Valine [cytosol]. L-valine transport via ABC system (periplasm), encoded by k141_10_94 or k141_25_110 or k141_43_118 or k141_47_16 or (k141_14_11 and k141_27_27).
- H+ [periplasm] + L-Valine [cytosol] -> H+ [cytosol] + L-Valine [periplasm]. L-valine transport out via proton antiport (periplasm), encoded by k141_11_19.
- H+ [periplasm] + L-Valine [periplasm] -> H+ [cytosol] + L-Valine [cytosol]. L-valine reversible transport via proton symport (periplasm), encoded by k141_15_164.